Galactose metabolism in an organism or community that the file does not name
Subsystem of S41_minglc_871_04-11-2021 (andreas-wagner-uzh/community-assembly-2022), a genome-scale metabolic model of an organism or community that the file does not name. It holds 4 reactions.
The model file names no subsystems; reactions are grouped by the subsystem or pathway that their identifiers have in BiGG, VMH, KEGG or MetaCyc, so a group may be only a fragment of its pathway.

1. ITP:D-Tagatose 6-phosphate 1-phosphotransferase (R03239)
   ITP + tag6p-D <=> IDP + D-Tagatose 1,6-biphosphate  (cytosol)

2. Lactose galactohydrolase (R01678)
   H2O + LACT => gal + ALPHA-D-GLUCOSE  (cytosol)

3. D-Galactose:oxygen 6-oxidoreductase (R01098)
   H2O + O2 + gal => H2O2 + galctn-D  (cytosol)

4. alpha-D-Glucoside glucohydrolase (R00801)
   H2O + sucr => D-Glucose + fru  (cytosol)